Phosphatidylinositol phosphate metabolism in an organism or community that the file does not name
Subsystem of new_model_v2 (LewisLabUCSD/celegans_reconciliation), a genome-scale metabolic model of an organism or community that the file does not name. It holds 19 reactions and 14 genes.

- UDP-N-acetyl-D-glucosamine + Phosphatidylinositol -> H+ + UDP + 6-(N-acetyl-D-glucosaminyl)-1-phosphatidyl-1D-myo-inositol in the nucleus. phosphatidylinositol N-acetylglucosaminyltransferase (EC 2.4.1.198), encoded by T20D3.8. proteins: T20D3.8
- UDP-N-acetyl-D-glucosamine + Phosphatidylinositol -> H+ + UDP + 6-(N-acetyl-D-glucosaminyl)-1-phosphatidyl-1D-myo-inositol in the mitochondrion. phosphatidylinositol N-acetylglucosaminyltransferase (EC 2.4.1.198), encoded by (D2085.6) or (F01G4.5). proteins: D2085.6, F01G4.5
- Phosphatidylinositol + UDP-N-acetyl-D-glucosamine -> H+ + UDP + 6-(N-acetyl-D-glucosaminyl)-1-phosphatidyl-1D-myo-inositol in the cytosol. phosphatidylinositol N-acetylglucosaminyltransferase (EC 2.4.1.198), encoded by (D2085.6) or (F01G4.5) or (T20D3.8). proteins: D2085.6, F01G4.5, T20D3.8
- H2O + 6-(N-acetyl-D-glucosaminyl)-1-phosphatidyl-1D-myo-inositol -> H+ + Acetate + 6-(alpha-D-glucosaminyl)-1-phosphatidyl-1D-myo-inositol in the cytosol. N-acetylglucosaminylphosphatidylinositol deacetylase (EC 3.5.1.89), encoded by Y52B11C.1. proteins: MONOMER909-5
- Palmitoyl-CoA (n-C16:0CoA) + 6-(alpha-D-glucosaminyl)-1-phosphatidyl-1D-myo-inositol -> CoA + glucosaminyl-acylphosphatidylinositol in the cytosol. RXN909_58_c (EC 2.3.-.-), no gene assigned.
- Dolichyl phosphate D-mannose + glucosaminyl-acylphosphatidylinositol -> H+ + Dolichol phosphate + Mannosyl-glucosaminyl-acylphosphatidylinositiol in the cytosol. RXN909_67_c, encoded by B0491.1. proteins: B0491.1
- Phosphatidylethanolamine + Mannosyl-glucosaminyl-acylphosphatidylinositiol -> emgacpail + 1,2-diacylglycerol in the cytosol. RXN909_78_c, encoded by Y54E10BR.1. proteins: Y54E10BR.1
- gpi + 1,2-diacylglycerol -> Phosphatidylethanolamine + em2emgacpail in the cytosol. RXN909_154_c, no gene assigned.
- Dolichyl phosphate D-mannose + em2emgacpail -> H+ + Dolichol phosphate + ({[(mannosyl),(phosphoethanolaminyl)]-dimannosyl},{phosphoethanolaminyl})-mannosyl-glucosaminyl-acylphosphatidylinositol (M4B) in the cytosol. RXN909_150_c, no gene assigned.
- Phosphatidylethanolamine + m3emgacpail -> ({[(mannosyl),(phosphoethanolaminyl)]-dimannosyl},{phosphoethanolaminyl})-mannosyl-glucosaminyl-acylphosphatidylinositol (M4B) + 1,2-diacylglycerol in the cytosol. M4CET3_c (EC 2.7.8.1), encoded by C27A12.9. proteins: C27A12.9
- Phosphatidylethanolamine + m2gacpail -> (mannosyl),(phosphoethanolaminyl)-mannosyl-glucosylaminyl-acylphosphatidylinositol (B) + 1,2-diacylglycerol in the cytosol. H3ET_c, encoded by Y54E10BR.1. proteins: Y54E10BR.1
- Dolichyl phosphate D-mannose + (mannosyl),(phosphoethanolaminyl)-mannosyl-glucosylaminyl-acylphosphatidylinositol (B) -> H+ + Dolichol phosphate + m2emgacpail in the cytosol. RXN909_80_c, no gene assigned.
- Phosphatidylethanolamine + m2emgacpail -> em2emgacpail + 1,2-diacylglycerol in the cytosol. RXN909_113_c (EC 2.7.8.1), encoded by C27A12.9. proteins: C27A12.9
- Phosphatidylethanolamine + m3gacpail -> em3gacpail + 1,2-diacylglycerol in the cytosol. H4ET3_c (EC 2.7.8.1), encoded by (C27A12.9) or (Y54E10BR.1). proteins: C27A12.9, Y54E10BR.1
- Dolichyl phosphate D-mannose + emgacpail -> H+ + Dolichol phosphate + (mannosyl),(phosphoethanolaminyl)-mannosyl-glucosylaminyl-acylphosphatidylinositol (B) in the cytosol. RXN909_79_c, encoded by T09B4.1. proteins: T09B4.1
- Dolichyl phosphate D-mannose + Mannosyl-glucosaminyl-acylphosphatidylinositiol -> H+ + Dolichol phosphate + m2gacpail in the cytosol. RXN909_323_c, encoded by T09B4.1. proteins: T09B4.1
- Palmitoyl-CoA (n-C16:0CoA) + D-glucosaminylphosphatidylinositol -> CoA + glucosaminyl-acylphosphatidylinositol in the cytosol. RXN909_266_c, encoded by Y110A2AL.12. proteins: MONOMER909-3884
- glycophosphatidylinositol (GPI)-anchored protein precursor + gpi -> Glycophosphatidylinositol (GPI) signal sequence (C-terminal peptide) + gpi_prot in the cytosol. RXN909_151_c, encoded by (F17C11.7) or (T14G10.7) or (F33D11.9) or (T22C1.3) or (T05E11.6). proteins: MONOMER909-1312, T14G10.7, MONOMER909-4500, T22C1.3, T05E11.6
- Glycophosphatidylinositol (GPI) signal sequence (C-terminal peptide) + M LPAREN em RPAREN 3gacpail prot hs r -> glycophosphatidylinositol (GPI)-anchored protein precursor + Mannosyl-3-(phosphoethanolaminyl-mannosyl)-glucosaminyl-acylphosphatidylinositol (M4A) in the cytosol. RXN909_155_c, encoded by (F17C11.7) or (T05E11.6) or (F33D11.9) or (T14G10.7) or (T22C1.3). proteins: MONOMER909-1312, T05E11.6, MONOMER909-4500, T14G10.7, T22C1.3

Genes: C27A12.9, F17C11.7, T14G10.7, F33D11.9, T22C1.3, T05E11.6, T09B4.1, Y54E10BR.1, T20D3.8, D2085.6, F01G4.5, B0491.1, Y52B11C.1, Y110A2AL.12